Inorganic Ion Transport and Metabolism in Clostridium saccharolyticum WM1
Subsystem of EMBL GEMs Clostridium saccharolyticum WM1, a genome-scale metabolic model of Clostridium saccharolyticum WM1. It holds 28 reactions and 21 genes.
The model file names no subsystems; reactions are grouped by the subsystem or pathway that their identifiers have in BiGG, VMH, KEGG or MetaCyc, so a group may be only a fragment of its pathway.

reaction | equation | compartment | EC | gene rule | PMID
CLt3_2pp: Chloride transport out via proton antiport (2:1) (periplasm) | H+ [cytosol] + 2 Chloride [periplasm] => 2 Chloride [cytosol] + H+ [periplasm] | several | - | WP_013273710.1 | -
FE3abcpp: Iron (III) transport via ABC system (periplasm to cytoplasm) | ATP [cytosol] + H2O [cytosol] + Fe3+ [periplasm] => ADP [cytosol] + Fe3+ [cytosol] + H+ [cytosol] + Phosphate [cytosol] | several | 3.6.3.30 | (WP_013273661.1 and WP_013274759.1 and WP_013274760.1) or (WP_013273661.1 and WP_013274759.1 and WP_013274816.1) | -
FEENTERabcpp: Fe-enterobactin transport via ABC system (periplasm) | ATP [cytosol] + H2O [cytosol] + Fe-enterobactin [periplasm] => ADP [cytosol] + Fe-enterobactin [cytosol] + H+ [cytosol] + Phosphate [cytosol] | several | 3.6.3.34 | - | -
FEENTERR1: Fe-enterobactin reduction (Fe(III)-unloading) | FADH2 + 2 Fe-enterobactin => 2 Enterochelin + FAD + 2 Fe2+ + 2 H+ | cytosol | - | - | -
FE2t3pp: Iron (Fe+2) transport out via proton antiport (periplasm) | Fe2+ [cytosol] + H+ [periplasm] => H+ [cytosol] + Fe2+ [periplasm] | several | - | WP_013271506.1 | -
FE2abcpp: Iron (II) transport via ABC system (periplasm) | ATP [cytosol] + H2O [cytosol] + Fe2+ [periplasm] => ADP [cytosol] + Fe2+ [cytosol] + H+ [cytosol] + Phosphate [cytosol] | several | - | WP_013272670.1 | -
FE2tpp: Iron (+2) transport in via permease (no H+) | Fe2+ [periplasm] => Fe2+ [cytosol] | several | - | WP_013274716.1 | -
FEENTERtex: Enterochelin transport (secretion periplasm) | Enterochelin [periplasm] + H+ [periplasm] => H+ [cytosol] + Enterochelin [extracellular space] | several | - | - | -
Kabcpp: Potassium ABC transporter (periplasm) | ATP [cytosol] + H2O [cytosol] + Potassium [periplasm] => ADP [cytosol] + H+ [cytosol] + Potassium [cytosol] + Phosphate [cytosol] | several | 3.6.3.12 | WP_013274671.1 and WP_013274672.1 and WP_013274673.1 | -
Kt2pp: Potassium transport in via proton symport (periplasm) | H+ [periplasm] + Potassium [periplasm] => H+ [cytosol] + Potassium [cytosol] | several | - | WP_013272664.1 or (WP_013272664.1 and WP_013273674.1) | -
MG2uabcpp: Magnesium (Mg+2) ABC transporter (ubtake, periplasm) | ATP [cytosol] + H2O [cytosol] + Magnesium [periplasm] => ADP [cytosol] + H+ [cytosol] + Magnesium [cytosol] + Phosphate [cytosol] | several | 3.6.3.2 | WP_013272980.1 or WP_013273655.1 | -
N2Otpp: Nitrious oxide transport (diffusion) | Nitrous oxide [periplasm] <=> Nitrous oxide [cytosol] | several | - | none (spontaneous) | -
NH4tpp: Ammonia reversible transport (periplasm) | Ammonium [periplasm] <=> Ammonium [cytosol] | several | - | none (spontaneous) | -
NI2t3pp: Nickle (Ni+2) transport out via proton antiport (periplasm) | Nickel [cytosol] + H+ [periplasm] => H+ [cytosol] + Nickel [periplasm] | several | - | WP_013271506.1 | -
SO4t2pp: Sulfate transport in via proton symport (periplasm to cytoplasm) | H+ [periplasm] + Sulfate [periplasm] => H+ [cytosol] + Sulfate [cytosol] | several | - | WP_013273176.1 | -
CD2t3pp: Cadmium (Cd+2) transport out via proton antiport (periplasm) | Cadmium [cytosol] + H+ [periplasm] => H+ [cytosol] + Cadmium [periplasm] | several | - | WP_013271506.1 | -
CD2tpp: Cadmium (+2) transport in via permease (no H+) | Cadmium [periplasm] => Cadmium [cytosol] | several | - | WP_013274716.1 | -
COBALT2t3pp: Cobalt (Co+2) transport out via proton antiport (periplasm) | Co2+ [cytosol] + H+ [periplasm] => H+ [cytosol] + Co2+ [periplasm] | several | - | WP_013271506.1 | -
COBALT2tpp: Cobalt transport in via permease (no H+) | Co2+ [periplasm] => Co2+ [cytosol] | several | - | WP_013274716.1 | -
CU2abcpp: Copper (Cu+2) ABC transporter (periplasm) | ATP [cytosol] + Cu2+ [cytosol] + H2O [cytosol] => ADP [cytosol] + H+ [cytosol] + Phosphate [cytosol] + Cu2+ [periplasm] | several | 3.6.3.4 | WP_013271968.1 | -
CU2tpp: Copper transport in via permease (no H+) | Cu2+ [periplasm] => Cu2+ [cytosol] | several | - | WP_013274716.1 | -
MN2t3pp: Manganese (Mn+2) transport out via proton antiport (periplasm) | Mn2+ [cytosol] + H+ [periplasm] => H+ [cytosol] + Mn2+ [periplasm] | several | - | WP_013271506.1 | -
MN2tpp: Manganese transport in via permease (no H+) | Mn2+ [periplasm] => Mn2+ [cytosol] | several | - | WP_013274716.1 | -
MNabc_1: Manganese Mn2 transport via ABC system periplasm | ATP [cytosol] + H2O [cytosol] + Mn2+ [periplasm] => ADP [cytosol] + H+ [cytosol] + Mn2+ [cytosol] + Phosphate [cytosol] | several | 3.6.3.35 | WP_013270887.1 and WP_013274728.1 and WP_041708758.1 | -
ZN2abcpp: Zinc (Zn+2) ABC transporter, efflux (periplasm) | ATP [cytosol] + H2O [cytosol] + Zinc [cytosol] => ADP [cytosol] + H+ [cytosol] + Phosphate [cytosol] + Zinc [periplasm] | several | 3.6.3.5 | WP_013271969.1 | -
ZN2tpp: Zinc transport in via permease (no H+) | Zinc [periplasm] => Zinc [cytosol] | several | - | WP_013274716.1 | -
ZN2t3pp: Zinc (Zn+2) transport out via proton antiport (periplasm) | Zinc [cytosol] + H+ [periplasm] => H+ [cytosol] + Zinc [periplasm] | several | - | WP_013271506.1 | -
ZNabcpp: Zinc (Zn+2) transport via ABC system (periplasm) | ATP [cytosol] + H2O [cytosol] + Zinc [periplasm] => ADP [cytosol] + H+ [cytosol] + Phosphate [cytosol] + Zinc [cytosol] | several | 3.6.3.5 | WP_013270887.1 and WP_013274728.1 and WP_041708758.1 | -